One subsystem of BPE_RA11 (Devlin-Moyer/macaw), a genome-scale metabolic model of an organism or community that the file does not name: 7 reactions and 10 genes.

1. succinyl-CoA synthetase;succinyl-CoA synthetase (ADP-forming);succinyl-CoA ligase;succinate-CoA ligase;Succinyl-CoA ligase, EC 6.2.1.5
   ATP + coenzyme A + succinate ⇌ ADP + phosphate + succinyl-CoA  (system)
   Genes: BP2540 or BP2541

2. malate dehydrogenase;malate dehydrogenase (NAD);malate dehydrogenase (NAD-linked), EC 1.1.1.37
   (S)-malate + NAD+ ⇌ NADH + oxaloacetate + H+  (system)
   Genes: BP2365

3. citrate synthase;, EC 2.3.3.16, 2.3.3.1
   acetyl-CoA + oxaloacetate + H2O → citrate + coenzyme A + H+  (system)
   Genes: BP2358

4. aconitase;citrate hydro-lyase (cis-aconitate-forming);aconitate hydratase;citrate dehydratase;Cytoplasmic aconitate hydratase
   citrate ⇌ cis-aconitate + H2O  (system)
   Genes: BP2014 or BP2021 or BP2369

5. aconitate hydratase;D-threo-isocitrate hydro-lyase (cis-aconitate-forming);aconitase
   cis-aconitate + H2O ⇌ D-threo-isocitrate  (system)
   Genes: BP2014 or BP2021

6. dihydrolipoamide dehydrogenase;2-ketoglutarate dehydrogenase;2-oxoglutarate dehydrogenase
   2-oxoglutarate + coenzyme A + NAD+ → CO2 + NADH + succinyl-CoA  (system)
   Genes: BP1124 or BP1125

7. fumarase;fumarase B;fumarate hydratase;fumarase C;;fumarase A, EC 4.2.1.2
   (S)-malate ⇌ fumarate + H2O  (system)
   Genes: BP0248

Genes: BP2358, BP2540, BP2541, BP2365, BP1124, BP1125, BP2014, BP2021, BP0248, BP2369

Subsystem: TCA cycle I (prokaryotic)